Glutamate metabolism in an organism or community that the file does not name
Subsystem of 939 (emmaatlls/git_repository_emma), a genome-scale metabolic model of an organism or community that the file does not name. It holds 6 reactions and 7 genes.
The model file names no subsystems; reactions are grouped by the subsystem or pathway that their identifiers have in BiGG, VMH, KEGG or MetaCyc, so a group may be only a fragment of its pathway.

1. UDP N acetylglucosamine diphosphorylase (UDPACGLP), EC 2.7.7.23
   N-Acetyl-D-glucosamine 1-phosphate + H+ + UTP <-> Diphosphate + UDP-N-acetyl-D-galactosamine  (cytosol)
   MetaNetX MNXR105047

2. Glutamine synthetase (GLNS), EC 6.3.1.2
   ATP + L-Glutamate + Ammonium -> ADP + L-Glutamine + H+ + Phosphate  (cytosol)
   Genes: GFFONJ_00710 or GFFONJ_03567
   Rhea 16169, 16170; KEGG R00253; MetaNetX MNXR100024

3. Glutaminase (GLUN), EC 1.4.1.13, 1.4.7.1, 3.5.1.2, 3.5.1.38, 4.3.3.6, 6.3.4.2, 6.3.5.2, 6.3.5.4, 6.3.5.5
   L-Glutamine + H2O -> L-Glutamate + Ammonium  (cytosol)
   Genes: GFFONJ_04140
   Rhea 15889, 15890; KEGG R00256; MetaNetX MNXR100030

4. Glutamate dehydrogenase  NAD (GLUDxi), EC 1.4.1.2, 1.4.1.3, 1.4.1.4
   L-Glutamate + H2O + NAD+ <-> 2-Oxoglutarate + H+ + NADH + Ammonium  (cytosol)
   Genes: GFFONJ_00008
   Rhea 15133, 15134; KEGG R00243; MetaNetX MNXR100085

5. Glutamate synthase  NADH2 (GLUSx), EC 1.4.1.14
   2-Oxoglutarate + L-Glutamine + H+ + NADH -> 2 L-Glutamate + NAD+  (cytosol)
   Genes: GFFONJ_01653 and GFFONJ_01655
   Rhea 13753, 13754; KEGG R00093; MetaNetX MNXR100289

6. Glutamate synthase (NADPH) (GLUSy), EC 1.4.1.13
   2-Oxoglutarate + L-Glutamine + H+ + NADPH -> 2 L-Glutamate + NADP+  (cytosol)
   Genes: GFFONJ_01655 or GFFONJ_01927 or (GFFONJ_01653 and GFFONJ_01655)
   Rhea 15501, 15502; KEGG R00114; MetaNetX MNXR100291

Genes: GFFONJ_00710, GFFONJ_03567, GFFONJ_00008, GFFONJ_04140, GFFONJ_01653, GFFONJ_01655, GFFONJ_01927